outputC (diCenzo-GC/Tn-Core): Transport
Organism: an organism or community that the file does not name
23 reactions and 38 genes.
The model file names no subsystems; reactions are grouped by the subsystem or pathway that their identifiers have in BiGG, VMH, KEGG or MetaCyc, so a group may be only a fragment of its pathway.

1. magnesium transport in/out via permease (no H+) (rxn05616_c0), EC 1.A.35.-.-
   Mg [cytosol] <-> Mg [extracellular space]
   Genes: smc00399

2. ZN2t4 (rxn05315_c0)
   H+ [extracellular space] + K+ [extracellular space] + Zn2+ [cytosol] <-> H+ [cytosol] + K+ [cytosol] + Zn2+ [extracellular space]
   Genes: smc04167

3. cytochrome oxidase bd (menaquinol-8: 2 protons) (rxn10806_c0)
   2 H+ [cytosol] + 0.5 O2 [cytosol] + Menaquinol 8 [cytosol] -> H2O [cytosol] + Menaquinone 8 [cytosol] + 2 H+ [extracellular space]
   Genes: smc02463

4. NADH dehydrogenase (ubiquinone-8 & 3.5 protons) (rxn10122_c0), EC 1.6.5.3
   4.5 H+ [cytosol] + NADH [cytosol] + Ubiquinone-8 [cytosol] <-> NAD [cytosol] + 3.5 H+ [extracellular space] + Ubiquinol-8 [cytosol]
   Genes: (smc01924) and (smc01925) and (smc01923) and (smc01927) and (smc01917) and (smc01921) and (smc01913) and (smc01922) and (smc01926) and (smc01918) and (smc01920) and (smc01914) and (smc01912) and (smc01915)

5. Manganese-ABC transport (rxn05149_c0), EC 3.6.3.35, 3.A.1.15.-, 7.2.2.c
   ATP [cytosol] + H2O [cytosol] + Mn2+ [extracellular space] -> H+ [cytosol] + ADP [cytosol] + Phosphate [cytosol] + Mn2+ [cytosol]
   Genes: smc02508 and smc02507 and smc02509 and smc02506

6. cytochrome oxidase bo3 (ubiquinol-8: 2.5 protons) (rxn10113_c0)
   2.5 H+ [cytosol] + 0.5 O2 [cytosol] + Ubiquinol-8 [cytosol] -> H2O [cytosol] + 2.5 H+ [extracellular space] + Ubiquinone-8 [cytosol]
   Genes: unknown genes and smc02463)

7. PIt8 (rxn05313_c0), EC 2.A.58.-.-
   Phosphate [extracellular space] + 3 Na+ [extracellular space] <-> Phosphate [cytosol] + 3 Na+ [cytosol]
   Genes: smb20153

8. D-Glucose-ABC transport (rxn05147_c0), EC 7.5.2.-
   ATP [cytosol] + H2O [cytosol] + D-Glucose [extracellular space] -> H+ [cytosol] + ADP [cytosol] + Phosphate [cytosol] + D-Glucose [cytosol]
   Genes: smb20231 and smb20232 and smb20233 and smb20235

9. Ammonia transport via diffusion (rxn05466_c0)
   NH3 [extracellular space] <-> NH3 [cytosol]
   Genes: smc03807

10. iron (II) transport via ABC system (rxn05555_c0)
   ATP [cytosol] + H2O [cytosol] + Fe2+ [extracellular space] -> H+ [cytosol] + ADP [cytosol] + Phosphate [cytosol] + Fe2+ [cytosol]
   Genes: unknown gene

11. Biotin ABC transporter (rxn05223_c0)
   ATP [cytosol] + H2O [cytosol] + BIOT [extracellular space] -> H+ [cytosol] + ADP [cytosol] + Phosphate [cytosol] + BIOT [cytosol]
   Genes: smc00964

12. Potassium uptake (rxn05206_c0), EC 1.A.1.-.-
   K+ [extracellular space] <-> K+ [cytosol]
   Genes: smc00028

13. calcium transport in/out via proton antiporter (rxn05514_c0), EC 2.A.19.-.-
   H+ [extracellular space] + Ca2+ [cytosol] <-> H+ [cytosol] + Ca2+ [extracellular space]
   Genes: smc02224

14. sulfate transport in via proton symport (rxn05651_c0), EC 2.A.53.-.-
   H+ [extracellular space] + Sulfate [extracellular space] <-> H+ [cytosol] + Sulfate [cytosol]
   Genes: smc00476

15. Proton sodium antiport (rxn05209_c0)
   H+ [cytosol] + Na+ [extracellular space] <-> H+ [extracellular space] + Na+ [cytosol]
   Genes: sma1913

16. cobalt transport in/out via permease (no H+) (rxn10474_c0)
   Co2+ [cytosol] <-> Co2+ [extracellular space]
   Genes: smc00399

17. Thiamin-ABC transport (rxn05177_c0), EC 7.6.2.p
   ATP [cytosol] + H2O [cytosol] + Thiamin [extracellular space] -> H+ [cytosol] + ADP [cytosol] + Phosphate [cytosol] + Thiamin [cytosol]
   Genes: smc03869 and smc03871 and (smc01607)

18. cadminum transport out via antiport (rxn05517_c0)
   H+ [extracellular space] + K+ [extracellular space] + Cd2+ [cytosol] <-> H+ [cytosol] + K+ [cytosol] + Cd2+ [extracellular space]
   Genes: smc04167

19. Fe3+-ABC transport (rxn05195_c0), EC 3.6.3.30, 7.2.2.e
   ATP [cytosol] + H2O [cytosol] + fe3 [extracellular space] -> H+ [cytosol] + ADP [cytosol] + Phosphate [cytosol] + fe3 [cytosol]
   Genes: smc00784 and smc00775 and unknown gene

20. H2Ot5 (rxn05319_c0)
   H2O [cytosol] -> H2O [extracellular space]

21. O2 transport via diffusion (rxn05468_c0)
   O2 [extracellular space] <-> O2 [cytosol]

22. 5mta transport irreversible, extracellular (rxn13799_e0)
   5-Methylthioadenosine [cytosol] -> 5-Methylthioadenosine [extracellular space]
   Genes: unknown gene

23. D-mannose transport via PEP:Pyr PTS (periplasm) (rxn08885_c0)
   Phosphoenolpyruvate [cytosol] + D-Mannose [extracellular space] <-> Pyruvate [cytosol] + D-mannose-6-phosphate [cytosol]
   Genes: smc02753

Genes: smc00399, smc04167, smc02463, smc01924, smc01925, smc01923, smc01927, smc01917, smc01921, smc01913, smc01922, smc01926, smc01918, smc01920, smc01914, smc01912, smc01915, smc02508, smc02507, smc02509, smc02506, smb20153, smb20231, smb20232, smb20233, smb20235, smc03807, smc00964, smc00028, smc02224, smc00476, sma1913, smc03869, smc03871, smc01607, smc00784, smc00775, smc02753